1659.4 (emmamglass/PATHGENN): fatty acid beta-oxidation II (peroxisome)
Organism: Actinomyces israelii
3 reactions and 2 genes.
The model file names no subsystems; reactions are grouped by the subsystem or pathway that their identifiers have in BiGG, VMH, KEGG or MetaCyc, so a group may be only a fragment of its pathway.
Identifiers like boz:DBV39_08730 are KEGG genes, often of other species, which seem to stand in for this genome's matching genes.

reaction | equation | compartment | EC | gene rule | PMID
rxn35692_c: Acyl-Coa Oxidase | Myristoyl-CoA + O2 → H2O2 + (2E)-Tetradecenoyl-CoA | cytosol | 1.3.3.6 | boz:DBV39_08730 | -
rxn35691_c: Acyl-Coa Oxidase | O2 + Palmitoyl-CoA → H2O2 + (2E)-Hexadecenoyl-CoA | cytosol | 1.3.3.6 | boz:DBV39_08730 | -
rxn35693_c: Acyl-Coa Oxidase | Hexanoyl-CoA + O2 → H2O2 + (2E)-Hexenoyl-CoA | cytosol | 1.3.3.6 | boz:DBV39_08730 or fnu:FN1424 | -

Genes: boz:DBV39_08730, fnu:FN1424